Path2Models BMID000000140866: Glycerophospholipid metabolism
Organism: Calditerrivibrio nitroreducens (strain DSM 19672 / NBRC 101217 / Yu37-1)
15 reactions and 23 genes.
The model assigns no subsystems; reactions are grouped by the KEGG pathway of their KEGG reaction, so a group may be only a fragment of its pathway. Arrows are two-way because the pipeline did not curate directions.

1. CDP-diacylglycerol:L-serine 3-phosphatidyltransferase (MNXR58187_i), EC 2.7.8.8
   H(+) + CMP + 3-sn-phosphatidyl-L-serine ⇌ a CDP-diacylglycerol + L-serine  (intracellular)
   Genes: Calni_0491 or MetaCyc_GHD1_501_MONOMER

2. CTP:phosphatidate cytidyltransferase (MNXR5890_i), EC 2.7.7.41
   H(+) + diphosphate(3-) + a CDP-diacylglycerol ⇌ H(+) + a 1,2-diacylglycerol-3-phosphate + CTP(3-)  (intracellular)
   Genes: Calni_2000 or MetaCyc_GHD1_2048_MONOMER

3. acyl-CoA:1-acyl-sn-glycerol-3-phosphate 2-O-acyltransferase (MNXR7806_i), EC 2.3.1.51
   a 1,2-diacylglycerol-3-phosphate + CoA ⇌ 1-acyl-sn-glycerol 3-phosphate + acyl-CoA  (intracellular)
   Genes: Calni_1101 or MetaCyc_GHD1_1122_MONOMER

4. acyl-CoA:sn-glycerol-3-phosphate 1-O-acyltransferase (MNXR6027_i), EC 2.3.1.15
   CoA + 1-acyl-sn-glycerol 3-phosphate ⇌ acyl-CoA + sn-glycerol 3-phosphate(2-)  (intracellular)
   Genes: Calni_1222 or Calni_1661 or MetaCyc_GHD1_1700_MONOMER

5. sn-Glycerol-3-phosphate:NAD+ 2-oxidoreductase (MNXR2438_i), EC 1.1.1.261, 1.1.1.8, 1.1.1.94
   H(+) + NADH(2-) + glycerone phosphate ⇌ sn-glycerol 3-phosphate(2-) + NAD(+)  (intracellular)
   Genes: Calni_0959

6. sn-Glycerol-3-phosphate:NADP+ 2-oxidoreductase (MNXR2439_i), EC 1.1.1.261, 1.1.1.94
   H(+) + NADPH + glycerone phosphate ⇌ NADP(+) + sn-glycerol 3-phosphate(2-)  (intracellular)
   Genes: Calni_0959 or MetaCyc_GHD1_977_MONOMER

7. Phosphatidylglycerophosphate phosphohydrolase (MNXR56093_i), EC 3.1.3.27
   H2O + 3-(3-sn-phosphatidyl)-sn-glycerol 1-phosphate ⇌ sn-glycerol 3-phosphate(2-) + phosphate  (intracellular)
   Genes: Calni_1938 or MetaCyc_GHD1_1986_MONOMER

8. CDP-diacylglycerol:sn-glycerol-3-phosphate 3-phosphatidyltransferase (MNXR1099_i), EC 2.7.8.5
   H(+) + CMP + 3-(3-sn-phosphatidyl)-sn-glycerol 1-phosphate ⇌ a CDP-diacylglycerol + sn-glycerol 3-phosphate(2-)  (intracellular)
   Genes: Calni_1112 or Calni_1662 or MetaCyc_GHD1_1701_MONOMER

9. CDP-diacylglycerol:phosphatidylglycerol 3-phosphatidyltransferase (MNXR59314_i), EC 2.7.8.-, 2.7.8.5
   H(+) + CMP + a cardiolipin ⇌ a CDP-diacylglycerol + sn-glycerol 3-phosphate(2-)  (intracellular)
   Genes: Calni_1319

10. R07390 (MNXR56282_i), EC 2.7.8.-
   alditol + a cardiolipin ⇌ 2 sn-glycerol 3-phosphate(2-)  (intracellular)
   Genes: Calni_1319

11. ATP:1,2-diacylglycerol 3-phosphotransferase (MNXR1417_i), EC 2.7.1.107
   H(+) + a 1,2-diacylglycerol-3-phosphate + ADP ⇌ ATP + 1,2-diacyl-sn-glycerol  (intracellular)
   Genes: Calni_0964 or MetaCyc_GHD1_982_MONOMER

12. 1,2-diacyl-sn-glycerol 3-phosphate phosphohydrolase (MNXR4097_i), EC 3.1.3.4, 3.1.3.81
   1,2-diacyl-sn-glycerol + phosphate ⇌ a 1,2-diacylglycerol-3-phosphate + H2O  (intracellular)
   Genes: Calni_0964

13. CTP:1,2-diacyl-sn-glycerol 3-phosphotransferase (MNXR61271_i), EC 2.7.1.174
   H(+) + a 1,2-diacylglycerol-3-phosphate + CDP ⇌ 1,2-diacyl-sn-glycerol + CTP(3-)  (intracellular)
   Genes: Calni_0964

14. L-1-phosphatidylethanolamine:L-serine phosphatidyltransferase (MNXR57369_i), EC 2.7.8.29
   ethanolamine + 3-sn-phosphatidyl-L-serine ⇌ sn-glycero-3-phosphoethanolamine zwitterion + L-serine  (intracellular)
   Genes: Calni_0492 or Calni_1620

15. Phsophatidyl-L-serine carboxy-lyase (MNXR56304_i), EC 4.1.1.65
   H(+) + 3-sn-phosphatidyl-L-serine ⇌ CO(2) + sn-glycero-3-phosphoethanolamine zwitterion  (intracellular)
   Genes: Calni_0492 or Calni_1620 or MetaCyc_GHD1_502_MONOMER or MetaCyc_GHD1_1659_MONOMER